A KEGG organism pathway
Organism: Geobacillus sp. 12AMOR1 (Prokaryotes > Bacteria > Bacilli > Geobacillus) (part 4 of 7)
Derived from the reference map by orthology, which does not show that the pathway is active here.

Reaction sequence 53
Step 2: Acetyl phosphate <=> Acetate. ATP + Acetate <=> ADP + Acetyl phosphate (R00315, EC 2.7.2.1). Catalysed by acetate kinase: ackA (GARCT_02817).

Reaction sequence 54
Step 1: UDP-glucose <=> UDP-glucuronate. UDP-glucose + H2O + 2 NAD+ <=> UDP-glucuronate + 2 NADH + 2 H+ (R00286, EC 1.1.1.22). Catalysed by UDPglucose 6-dehydrogenase: ywqF_1 (GARCT_00815), ywqF_2 (GARCT_03271).
Step 2: UDP-glucuronate <=> UDP-D-galacturonate (R01385, EC 5.1.3.6). Catalysed by UDP-glucuronate 4-epimerase: GARCT_02724.

Reaction sequence 55
Step 1: UDP-glucose <=> UDP-alpha-D-galactose (R00291, EC 5.1.3.2). Catalysed by UDP-glucose 4-epimerase: galE (GARCT_02124), GARCT_03166.
Step 2: UDP-alpha-D-galactose <=> UDP-alpha-D-galactofuranose (R00505, EC 5.4.99.9). Catalysed by UDP-galactopyranose mutase: glf (GARCT_03173).

Reaction sequence 56
Step 1: Uroporphyrinogen III <=> Precorrin 2. Reaction R03194 (sumT_1, sumT_2), as in step 6 of reaction sequence 18.
Step 2: Precorrin 2 <=> Sirohydrochlorin. Reaction R03947 (sirC), as in step 7 of reaction sequence 18.
Step 3: Sirohydrochlorin <=> Cobalt-sirohydrochlorin. Sirohydrochlorin + Cobalt ion <=> Cobalt-sirohydrochlorin + 2 H+ (R05807, EC 4.99.1.3). Catalysed by sirohydrochlorin cobaltochelatase: cbiX (GARCT_01822).
Step 4: Cobalt-sirohydrochlorin <=> Cobalt-factor III. Cobalt-sirohydrochlorin + S-Adenosyl-L-methionine <=> Cobalt-factor III + S-Adenosyl-L-homocysteine (R05808, EC 2.1.1.151). Catalysed by precorrin-2/cobalt-factor-2 C20-methyltransferase: cbiL (GARCT_01817).
Step 5: Cobalt-factor III <=> Cobalt-precorrin 4. S-Adenosyl-L-methionine + Cobalt-factor III + Reduced acceptor <=> S-Adenosyl-L-homocysteine + Cobalt-precorrin 4 + Acceptor (R11580, EC 2.1.1.272). Catalysed by cobalt-factor III methyltransferase: cbiH (GARCT_01823).
Step 6: Cobalt-precorrin 4 <=> Cobalt-precorrin 5A. Cobalt-precorrin 4 + S-Adenosyl-L-methionine <=> Cobalt-precorrin 5A + S-Adenosyl-L-homocysteine (R05810, EC 2.1.1.271). Catalysed by precorrin-4/cobalt-precorrin-4 C11-methyltransferase: cbiF (GARCT_01816).
Step 7: Cobalt-precorrin 5A <=> Cobalt-precorrin 5B. Cobalt-precorrin 5A + H2O <=> Cobalt-precorrin 5B + Acetaldehyde (R07772, EC 3.7.1.12). Catalysed by cobalt-precorrin 5A hydrolase: GARCT_01815.
Step 8: Cobalt-precorrin 5B <=> Cobalt-precorrin 6. Cobalt-precorrin 5B + S-Adenosyl-L-methionine <=> Cobalt-precorrin 6 + S-Adenosyl-L-homocysteine (R07773, EC 2.1.1.195). Catalysed by cobalt-precorrin-5B (C1)-methyltransferase: GARCT_01819.
Step 9: Cobalt-precorrin 6 <=> Cobalt-dihydro-precorrin 6. Cobalt-precorrin 6 + NADH + H+ <=> Cobalt-dihydro-precorrin 6 + NAD+ (R05812, EC 1.3.1.106). Catalysed by precorrin-6A/cobalt-precorrin-6A reductase: cobK (GARCT_01821).
Step 10: Cobalt-dihydro-precorrin 6 <=> Cobalt-precorrin 7. Cobalt-dihydro-precorrin 6 + S-Adenosyl-L-methionine <=> Cobalt-precorrin 7 + S-Adenosyl-L-homocysteine + CO2 (R07774, EC 2.1.1.196). Catalysed by precorrin-6B C5,15-methyltransferase / cobalt-precorrin-6B C5,C15-methyltransferase: cobL (GARCT_01818).
Step 11: Cobalt-precorrin 7 <=> Cobalt-precorrin 8. Cobalt-precorrin 7 + S-Adenosyl-L-methionine <=> Cobalt-precorrin 8 + S-Adenosyl-L-homocysteine (R07775, EC 2.1.1.289). Catalysed by precorrin-6B C5,15-methyltransferase / cobalt-precorrin-6B C5,C15-methyltransferase: cobL.
Step 12: Cobalt-precorrin 8 <=> Cobyrinate (R05814, EC 5.4.99.60). Catalysed by precorrin-8X/cobalt-precorrin-8 methylmutase: cobH (GARCT_01820).
Step 13: Cobyrinate <=> Cob(II)yrinate a,c diamide. Cobyrinate + 2 L-Glutamine + 2 ATP + 2 H2O <=> Cob(II)yrinate a,c diamide + 2 L-Glutamate + 2 ADP + 2 Orthophosphate (R05815, EC 6.3.5.11). Catalysed by cobyrinic acid a,c-diamide synthase: cobB_3 (GARCT_01814).

Reaction sequence 57 (genes listed for only part of it)
Step 1: beta-D-Glucose 6-phosphate <=> D-Glucono-1,5-lactone 6-phosphate. beta-D-Glucose 6-phosphate + NADP+ <=> D-Glucono-1,5-lactone 6-phosphate + NADPH + H+ (R02736, EC 1.1.1.363, 1.1.1.49). Catalysed by glucose-6-phosphate 1-dehydrogenase: zwf_1 (GARCT_00692), zwf_2 (GARCT_01997), zwf_3 (GARCT_02320). Alternatively: beta-D-Glucose 6-phosphate + NAD+ <=> D-Glucono-1,5-lactone 6-phosphate + NADH + H+ (R10907, EC 1.1.1.363). Catalysed by glucose-6-phosphate 1-dehydrogenase: zwf_1, zwf_2, zwf_3.
Step 2: D-Glucono-1,5-lactone 6-phosphate <=> 6-Phospho-D-gluconate. Reaction R02035. No gene is listed for this step.
Step 3: 6-Phospho-D-gluconate <=> D-Ribulose 5-phosphate. 6-Phospho-D-gluconate + NADP+ <=> D-Ribulose 5-phosphate + CO2 + NADPH + H+ (R01528, EC 1.1.1.44). Catalysed by 6-phosphogluconate dehydrogenase: gnd (GARCT_00691), gndA_1 (GARCT_01996), gndA_2 (GARCT_02334). Alternatively: 6-Phospho-D-gluconate + NAD+ <=> D-Ribulose 5-phosphate + CO2 + NADH + H+ (R10221, EC 1.1.1.343). Catalysed by 6-phosphogluconate dehydrogenase: gnd, gndA_1, gndA_2.
Step 4: D-Ribulose 5-phosphate <=> D-Xylulose 5-phosphate. Reaction R01529 (rpe), as in step 4 of reaction sequence 29.
Step 5: From the product of step 3: D-Ribulose 5-phosphate <=> D-Ribose 5-phosphate. Reaction R01056 (ywlF), as in step 5 of reaction sequence 29.
Step 6: D-Ribose 5-phosphate + D-Xylulose 5-phosphate <=> Sedoheptulose 7-phosphate + D-Glyceraldehyde 3-phosphate. Reaction R01641 (tkt), as in step 3 of reaction sequence 29.
Step 7: Sedoheptulose 7-phosphate + D-Glyceraldehyde 3-phosphate <=> D-Erythrose 4-phosphate + D-Fructose 6-phosphate. Reaction R08575 (tal), as in step 2 of reaction sequence 29.
Step 8: D-Erythrose 4-phosphate + D-Xylulose 5-phosphate <=> D-Fructose 6-phosphate + D-Glyceraldehyde 3-phosphate. Reaction R01067 (tkt), as in step 1 of reaction sequence 29.
Step 9: D-Fructose 6-phosphate <=> alpha-D-Glucose 6-phosphate. Reaction R13199 (pgiB_1, pgi), as in step 2 of reaction sequence 8.
Step 10: alpha-D-Glucose 6-phosphate <=> beta-D-Glucose 6-phosphate (R02739, EC 5.3.1.9). Catalysed by glucose-6-phosphate isomerase: pgiB_1, pgi.

Reaction sequence 58
Step 1: L-Glutamate <=> L-Glutamyl-tRNA(Glu). tRNA(Glu) + L-Glutamate + ATP <=> L-Glutamyl-tRNA(Glu) + Diphosphate + AMP (R05578, EC 6.1.1.24). Catalysed by nondiscriminating glutamyl-tRNA synthetase: gltX (GARCT_00109).
Step 2: L-Glutamyl-tRNA(Glu) <=> (S)-4-Amino-5-oxopentanoate. Reaction R04109 (hemA), as in step 1 of reaction sequence 16.
Step 3: (S)-4-Amino-5-oxopentanoate <=> 5-Aminolevulinate. Reaction R02272 (hemL1, hemL), as in step 2 of reaction sequence 16.
Step 4: 5-Aminolevulinate <=> Porphobilinogen. Reaction R00036 (hemB), as in step 3 of reaction sequence 16.
Step 5: Porphobilinogen <=> Hydroxymethylbilane. Reaction R00084 (hemC), as in step 4 of reaction sequence 16.
Step 6: Hydroxymethylbilane <=> Uroporphyrinogen III. Reaction R03165 (GARCT_01852, hemD), as in step 5 of reaction sequence 16.
Step 7: Uroporphyrinogen III <=> Coproporphyrinogen III. Reaction R03197 (hemE), as in step 6 of reaction sequence 16.
Step 8: Coproporphyrinogen III <=> Protoporphyrinogen IX. Coproporphyrinogen III + 2 S-Adenosyl-L-methionine <=> Protoporphyrinogen IX + 2 CO2 + 2 L-Methionine + 2 5'-Deoxyadenosine (R06895, EC 1.3.98.3). Catalysed by oxygen-independent coproporphyrinogen III oxidase: hemZ (GARCT_00616), hemN_2 (GARCT_02489).
Step 9: Protoporphyrinogen IX <=> Protoporphyrin. Protoporphyrinogen IX + 3 Oxygen <=> Protoporphyrin + 3 Hydrogen peroxide (R03222, EC 1.3.3.4). Catalysed by protoporphyrinogen/coproporphyrinogen III oxidase: hemY.
Step 10: Protoporphyrin <=> Heme. Protoporphyrin + Fe2+ <=> Heme + 2 H+ (R00310, EC 4.98.1.1). Catalysed by protoporphyrin/coproporphyrin ferrochelatase: hemH1.

Reaction sequence 59 (genes listed for only part of it)
Step 1: L-Aspartate <=> 4-Phospho-L-aspartate. Reaction R00480 (lysC, yclM), as in step 1 of reaction sequence 10.
Step 2: 4-Phospho-L-aspartate <=> L-Aspartate 4-semialdehyde. Reaction R02291 (asd), as in step 2 of reaction sequence 10.
Step 3: L-Aspartate 4-semialdehyde <=> (2S,4S)-4-Hydroxy-2,3,4,5-tetrahydrodipicolinate. Reaction R10147 (dapA), as in step 3 of reaction sequence 10.
Step 4: (2S,4S)-4-Hydroxy-2,3,4,5-tetrahydrodipicolinate <=> 2,3,4,5-Tetrahydrodipicolinate. Reaction R04198 (dapB), as in step 4 of reaction sequence 10. Alternatively: Reaction R04199 (dapB), as in step 4 of reaction sequence 10.
Step 5: 2,3,4,5-Tetrahydrodipicolinate <=> N-Succinyl-2-L-amino-6-oxoheptanedioate. Reaction R04365. No gene is listed for this step.
Step 6: N-Succinyl-2-L-amino-6-oxoheptanedioate <=> N-Succinyl-LL-2,6-diaminoheptanedioate. N-Succinyl-LL-2,6-diaminoheptanedioate + 2-Oxoglutarate <=> N-Succinyl-2-L-amino-6-oxoheptanedioate + L-Glutamate (R04475, EC 2.6.1.17). Catalysed by acetylornithine/N-succinyldiaminopimelate aminotransferase: argD.
Step 7: N-Succinyl-LL-2,6-diaminoheptanedioate <=> LL-2,6-Diaminoheptanedioate. N-Succinyl-LL-2,6-diaminoheptanedioate + H2O <=> Succinate + LL-2,6-Diaminoheptanedioate (R02734, EC 3.5.1.18). Catalysed by succinyl-diaminopimelate desuccinylase: GARCT_02051, GARCT_02860.
Step 8: LL-2,6-Diaminoheptanedioate <=> meso-2,6-Diaminoheptanedioate. Reaction R02735 (dapF), as in step 8 of reaction sequence 10.
Step 9: meso-2,6-Diaminoheptanedioate <=> L-Lysine. Reaction R00451 (lysA), as in step 9 of reaction sequence 10.

Reaction sequence 60 (genes listed for only part of it)
Step 1: D-Glyceraldehyde 3-phosphate + Pyruvate <=> 1-Deoxy-D-xylulose 5-phosphate. Pyruvate + D-Glyceraldehyde 3-phosphate <=> 1-Deoxy-D-xylulose 5-phosphate + CO2 (R05636, EC 2.2.1.7). Catalysed by 1-deoxy-D-xylulose-5-phosphate synthase: dxs (GARCT_02371).
Step 2: 1-Deoxy-D-xylulose 5-phosphate <=> 2-C-Methyl-D-erythritol 4-phosphate. 2-C-Methyl-D-erythritol 4-phosphate + NADP+ <=> 1-Deoxy-D-xylulose 5-phosphate + NADPH + H+ (R05688, EC 1.1.1.267). Catalysed by 1-deoxy-D-xylulose-5-phosphate reductoisomerase: dxr (GARCT_01263).
Step 3: 2-C-Methyl-D-erythritol 4-phosphate <=> 4-(Cytidine 5'-diphospho)-2-C-methyl-D-erythritol. 2-C-Methyl-D-erythritol 4-phosphate + CTP <=> 4-(Cytidine 5'-diphospho)-2-C-methyl-D-erythritol + Diphosphate (R05633, EC 2.7.7.60). Catalysed by 2-C-methyl-D-erythritol 4-phosphate cytidylyltransferase: ispD (GARCT_00107).
Step 4: 4-(Cytidine 5'-diphospho)-2-C-methyl-D-erythritol <=> 2-Phospho-4-(cytidine 5'-diphospho)-2-C-methyl-D-erythritol. 4-(Cytidine 5'-diphospho)-2-C-methyl-D-erythritol + ATP <=> 2-Phospho-4-(cytidine 5'-diphospho)-2-C-methyl-D-erythritol + ADP (R05634, EC 2.7.1.148). Catalysed by 4-diphosphocytidyl-2-C-methyl-D-erythritol kinase: ispE (GARCT_00048).
Step 5: 2-Phospho-4-(cytidine 5'-diphospho)-2-C-methyl-D-erythritol <=> 2-C-Methyl-D-erythritol 2,4-cyclodiphosphate. 2-Phospho-4-(cytidine 5'-diphospho)-2-C-methyl-D-erythritol <=> 2-C-Methyl-D-erythritol 2,4-cyclodiphosphate + CMP (R05637, EC 4.6.1.12). Catalysed by 2-C-methyl-D-erythritol 2,4-cyclodiphosphate synthase: ispF (GARCT_00108).
Step 6: 2-C-Methyl-D-erythritol 2,4-cyclodiphosphate <=> 1-Hydroxy-2-methyl-2-butenyl 4-diphosphate. 2-C-Methyl-D-erythritol 2,4-cyclodiphosphate + 2 Reduced ferredoxin <=> 1-Hydroxy-2-methyl-2-butenyl 4-diphosphate + H2O + 2 Oxidized ferredoxin (R08689, EC 1.17.7.1). Catalysed by (E)-4-hydroxy-3-methylbut-2-enyl-diphosphate synthase: ispG (GARCT_02448). Alternatively: 1-Hydroxy-2-methyl-2-butenyl 4-diphosphate + H2O + Oxidized flavodoxin <=> 2-C-Methyl-D-erythritol 2,4-cyclodiphosphate + Reduced flavodoxin (R10859, EC 1.17.7.3). Catalysed by (E)-4-hydroxy-3-methylbut-2-enyl-diphosphate synthase: ispG.
Step 7: 1-Hydroxy-2-methyl-2-butenyl 4-diphosphate <=> Isopentenyl diphosphate. 1-Hydroxy-2-methyl-2-butenyl 4-diphosphate + 2 Reduced ferredoxin + 2 H+ <=> Isopentenyl diphosphate + 2 Oxidized ferredoxin + H2O (R05884, EC 1.17.7.4). Catalysed by 4-hydroxy-3-methylbut-2-en-1-yl diphosphate reductase: ispH (GARCT_02459).
Step 8: Isopentenyl diphosphate <=> Dimethylallyl diphosphate. Reaction R01123. No gene is listed for this step.

Reaction sequence 61 (genes listed for only part of it)
Step 1: Malonyl-[acyl-carrier protein] <=> Malonyl-[acp] methyl ester. Reaction R09543. No gene is listed for this step.
Step 2: Malonyl-[acp] methyl ester <=> 3-Ketoglutaryl-[acp] methyl ester. Malonyl-[acp] methyl ester + Malonyl-[acyl-carrier protein] <=> 3-Ketoglutaryl-[acp] methyl ester + CO2 + Acyl-carrier protein (R10115, EC 2.3.1.179). Catalysed by 3-oxoacyl-[acyl-carrier-protein] synthase II: fabF.
Step 3: 3-Ketoglutaryl-[acp] methyl ester <=> 3-Hydroxyglutaryl-[acp] methyl ester. 3-Ketoglutaryl-[acp] methyl ester + NADPH + H+ <=> 3-Hydroxyglutaryl-[acp] methyl ester + NADP+ (R10116, EC 1.1.1.100). Catalysed by 3-oxoacyl-[acyl-carrier protein] reductase: fabG_1, fabG_2, fabG_3, fabG_4, fabG_6.
Step 4: 3-Hydroxyglutaryl-[acp] methyl ester <=> Enoylglutaryl-[acp] methyl ester. 3-Hydroxyglutaryl-[acp] methyl ester <=> Enoylglutaryl-[acp] methyl ester + H2O (R10117, EC 4.2.1.59). Catalysed by 3-hydroxyacyl-[acyl-carrier-protein] dehydratase: fabZ.
Step 5: Enoylglutaryl-[acp] methyl ester <=> Glutaryl-[acp] methyl ester. Enoylglutaryl-[acp] methyl ester + NADPH + H+ <=> Glutaryl-[acp] methyl ester + NADP+ (R10118, EC 1.3.1.10). Catalysed by enoyl-[acyl-carrier protein] reductase I: fabI.
Step 6: Glutaryl-[acp] methyl ester <=> 3-Ketopimeloyl-[acp] methyl ester. Glutaryl-[acp] methyl ester + Malonyl-[acyl-carrier protein] <=> 3-Ketopimeloyl-[acp] methyl ester + CO2 + Acyl-carrier protein (R10119, EC 2.3.1.179). Catalysed by 3-oxoacyl-[acyl-carrier-protein] synthase II: fabF.
Step 7: 3-Ketopimeloyl-[acp] methyl ester <=> 3-Hydroxypimeloyl-[acp] methyl ester. 3-Ketopimeloyl-[acp] methyl ester + NADPH + H+ <=> 3-Hydroxypimeloyl-[acp] methyl ester + NADP+ (R10120, EC 1.1.1.100). Catalysed by 3-oxoacyl-[acyl-carrier protein] reductase: fabG_1, fabG_2, fabG_3, fabG_4, fabG_6.
Step 8: 3-Hydroxypimeloyl-[acp] methyl ester <=> Enoylpimeloyl-[acp] methyl ester. 3-Hydroxypimeloyl-[acp] methyl ester <=> Enoylpimeloyl-[acp] methyl ester + H2O (R10121, EC 4.2.1.59). Catalysed by 3-hydroxyacyl-[acyl-carrier-protein] dehydratase: fabZ.
Step 9: Enoylpimeloyl-[acp] methyl ester <=> Pimeloyl-[acyl-carrier protein] methyl ester. Enoylpimeloyl-[acp] methyl ester + NADPH + H+ <=> Pimeloyl-[acyl-carrier protein] methyl ester + NADP+ (R10122, EC 1.3.1.10). Catalysed by enoyl-[acyl-carrier protein] reductase I: fabI.
Step 10: Pimeloyl-[acyl-carrier protein] methyl ester <=> Pimeloyl-[acyl-carrier protein]. Reaction R09725. No gene is listed for this step.

Reaction sequence 62 (genes listed for only part of it)
Step 1: Sulfur-carrier protein <=> Adenylyl-[sulfur-carrier protein]. Sulfur-carrier protein + ATP <=> Adenylyl-[sulfur-carrier protein] + Diphosphate (R07459, EC 2.7.7.73). Catalysed by sulfur carrier protein ThiS adenylyltransferase: moeB (GARCT_00600).
Step 2: Adenylyl-[sulfur-carrier protein] <=> Thiocarboxy-[sulfur-carrier protein]. [Enzyme]-S-sulfanylcysteine + Adenylyl-[sulfur-carrier protein] + Reduced acceptor <=> AMP + Thiocarboxy-[sulfur-carrier protein] + [Enzyme]-cysteine + Acceptor (R07461, EC 2.8.1.4). Catalysed by tRNA uracil 4-sulfurtransferase: thiI (GARCT_02827).
Step 3: New starting compound: Glycine <=> Iminoglycine. Glycine + Oxygen <=> Iminoglycine + Hydrogen peroxide (R07463, EC 1.4.3.19). Catalysed by glycine oxidase: thiO (GARCT_00597).
Step 4: 1-Deoxy-D-xylulose 5-phosphate + Iminoglycine + Thiocarboxy-[sulfur-carrier protein] <=> 2-[(2R,5Z)-2-Carboxy-4-methylthiazol-5(2H)-ylidene]ethyl phosphate. 1-Deoxy-D-xylulose 5-phosphate + Iminoglycine + Thiocarboxy-[sulfur-carrier protein] <=> 2-[(2R,5Z)-2-Carboxy-4-methylthiazol-5(2H)-ylidene]ethyl phosphate + Sulfur-carrier protein + 2 H2O (R10247, EC 2.8.1.10). Catalysed by thiazole synthase: thiG (GARCT_00599).
Step 5: 2-[(2R,5Z)-2-Carboxy-4-methylthiazol-5(2H)-ylidene]ethyl phosphate <=> 2-(2-Carboxy-4-methylthiazol-5-yl)ethyl phosphate (R09977, EC 5.3.99.10). Catalysed by thiazole tautomerase (transcriptional regulator TenI): tenI (GARCT_00596).
Step 6: New starting compound: Aminoimidazole ribotide <=> 4-Amino-2-methyl-5-(phosphooxymethyl)pyrimidine. Aminoimidazole ribotide + S-Adenosyl-L-methionine <=> 4-Amino-2-methyl-5-(phosphooxymethyl)pyrimidine + 5'-Deoxyadenosine + L-Methionine + Formate + CO (R03472, EC 4.1.99.17). Catalysed by phosphomethylpyrimidine synthase: thiC (GARCT_00419).
Step 7: 4-Amino-2-methyl-5-(phosphooxymethyl)pyrimidine <=> 4-Amino-5-hydroxymethyl-2-methylpyrimidine diphosphate. Reaction R04509 (thiD), as in step 3 of reaction sequence 43.
Step 8: 4-Amino-5-hydroxymethyl-2-methylpyrimidine diphosphate + 2-(2-Carboxy-4-methylthiazol-5-yl)ethyl phosphate <=> Thiamin monophosphate. 4-Amino-5-hydroxymethyl-2-methylpyrimidine diphosphate + 2-(2-Carboxy-4-methylthiazol-5-yl)ethyl phosphate <=> Thiamin monophosphate + Diphosphate + CO2 (R10712, EC 2.5.1.3). Catalysed by thiamine-phosphate pyrophosphorylase: thiE.
Step 9: Thiamin monophosphate <=> Thiamin diphosphate. Reaction R00617. No gene is listed for this step.

Reaction sequence 63 (genes listed for only part of it)
Step 1: L-Leucine <=> 4-Methyl-2-oxopentanoate. L-Leucine + 2-Oxoglutarate <=> 4-Methyl-2-oxopentanoate + L-Glutamate (R01090, EC 2.6.1.42). Catalysed by branched-chain amino acid aminotransferase: ilvE_2.
Step 2: 4-Methyl-2-oxopentanoate + Enzyme N6-(lipoyl)lysine => [Dihydrolipoyllysine-residue (2-methylpropanoyl)transferase] S-(3-methylbutanoyl)dihydrolipoyllysine. 4-Methyl-2-oxopentanoate + Thiamin diphosphate <=> 3-Methyl-1-hydroxybutyl-ThPP + CO2 (R07601, EC 1.2.4.4). Catalysed by 2-oxoisovalerate dehydrogenase E1 component subunit alpha: bfmBAA (GARCT_02357); 2-oxoisovalerate dehydrogenase E1 component subunit beta: bfmBAB (GARCT_02356). Then: 3-Methyl-1-hydroxybutyl-ThPP + Enzyme N6-(lipoyl)lysine <=> [Dihydrolipoyllysine-residue (2-methylpropanoyl)transferase] S-(3-methylbutanoyl)dihydrolipoyllysine + Thiamin diphosphate (R07602, EC 1.2.4.4). Catalysed by 2-oxoisovalerate dehydrogenase E1 component subunit alpha: bfmBAA; 2-oxoisovalerate dehydrogenase E1 component subunit beta: bfmBAB.
Step 3: [Dihydrolipoyllysine-residue (2-methylpropanoyl)transferase] S-(3-methylbutanoyl)dihydrolipoyllysine <=> 3-Methylbutanoyl-CoA + Enzyme N6-(dihydrolipoyl)lysine. 3-Methylbutanoyl-CoA + Enzyme N6-(dihydrolipoyl)lysine <=> CoA + [Dihydrolipoyllysine-residue (2-methylpropanoyl)transferase] S-(3-methylbutanoyl)dihydrolipoyllysine (R04097, EC 2.3.1.168). Catalysed by 2-oxoisovalerate dehydrogenase E2 component (dihydrolipoyl transacylase): pdhC_2 (GARCT_02355).
Step 4: Enzyme N6-(dihydrolipoyl)lysine <=> Enzyme N6-(lipoyl)lysine. Reaction R07618 (pdhD, lpd), as in step 6 of reaction sequence 3.
Step 5: From the product of step 3: 3-Methylbutanoyl-CoA <=> 3-Methylcrotonyl-CoA. 3-Methylbutanoyl-CoA + FAD <=> 3-Methylcrotonyl-CoA + FADH2 (R04095, EC 1.3.8.7). Catalysed by acyl-CoA dehydrogenase: bbsG, mmgC_2, mmgC_3.
Step 6: 3-Methylcrotonyl-CoA <=> 3-Methylglutaconyl-CoA. Reaction R04138. No gene is listed for this step.
Step 7: 3-Methylglutaconyl-CoA <=> (S)-3-Hydroxy-3-methylglutaryl-CoA. Reaction R02085. No gene is listed for this step.
Step 8: (S)-3-Hydroxy-3-methylglutaryl-CoA <=> Acetoacetate. (S)-3-Hydroxy-3-methylglutaryl-CoA <=> Acetyl-CoA + Acetoacetate (R01360, EC 4.1.3.4). Catalysed by hydroxymethylglutaryl-CoA lyase: yngG (GARCT_01608).

Reaction sequence 64 (genes listed for only part of it)
Step 1: Uroporphyrinogen III <=> Precorrin 2. Reaction R03194 (sumT_1, sumT_2), as in step 6 of reaction sequence 18.
Step 2: Precorrin 2 <=> Precorrin 3A. S-Adenosyl-L-methionine + Precorrin 2 <=> S-Adenosyl-L-homocysteine + Precorrin 3A + H+ (R03948, EC 2.1.1.130). Catalysed by precorrin-2/cobalt-factor-2 C20-methyltransferase: cbiL.
Step 3: Precorrin 3A <=> Precorrin 3B. Reaction R05217. No gene is listed for this step.
Step 4: Precorrin 3B <=> Precorrin 4. Reaction R05180. No gene is listed for this step.
Step 5: Precorrin 4 <=> Precorrin 5. S-Adenosyl-L-methionine + Precorrin 4 <=> S-Adenosyl-L-homocysteine + Precorrin 5 (R05181, EC 2.1.1.133). Catalysed by precorrin-4/cobalt-precorrin-4 C11-methyltransferase: cbiF.
Step 6: Precorrin 5 <=> Precorrin 6X. Reaction R05219. No gene is listed for this step.
Step 7: Precorrin 6X <=> Precorrin 6Y. Precorrin 6Y + NADP+ <=> Precorrin 6X + NADPH + H+ (R05150, EC 1.3.1.54). Catalysed by precorrin-6A/cobalt-precorrin-6A reductase: cobK.
Step 8: Precorrin 6Y <=> Precorrin 8X. 2 S-Adenosyl-L-methionine + Precorrin 6Y <=> 2 S-Adenosyl-L-homocysteine + Precorrin 8X + CO2 (R05149, EC 2.1.1.132). Catalysed by precorrin-6B C5,15-methyltransferase / cobalt-precorrin-6B C5,C15-methyltransferase: cobL.
Step 9: Precorrin 8X <=> Hydrogenobyrinate (R05177, EC 5.4.99.61). Catalysed by precorrin-8X/cobalt-precorrin-8 methylmutase: cobH.
Step 10: Hydrogenobyrinate <=> Hydrogenobyrinate a,c diamide. Hydrogenobyrinate + 2 L-Glutamine + 2 ATP + 2 H2O <=> Hydrogenobyrinate a,c diamide + 2 Orthophosphate + 2 L-Glutamate + 2 ADP (R05224, EC 6.3.5.9). Catalysed by cobyrinic acid a,c-diamide synthase: cobB_3.
Step 11: Hydrogenobyrinate a,c diamide <=> Cob(II)yrinate a,c diamide. Reaction R05227. No gene is listed for this step.

Reaction sequence 65 (genes listed for only part of it)
Step 1: Oxaloacetate + Propanoyl-CoA <=> 2-Methylcitrate. 2-Methylcitrate + CoA <=> Propanoyl-CoA + Oxaloacetate + H2O (R00931, EC 2.3.3.5). Catalysed by 2-methylcitrate synthase: citZ.
Step 2: 2-Methylcitrate <=> 2-Methyl-trans-aconitate. Reaction R11263. No gene is listed for this step.
Step 3: 2-Methyl-trans-aconitate <=> (Z)-But-2-ene-1,2,3-tricarboxylate. Reaction R11264. No gene is listed for this step.
Step 4: (Z)-But-2-ene-1,2,3-tricarboxylate <=> (2S,3R)-3-Hydroxybutane-1,2,3-tricarboxylate. (2S,3R)-3-Hydroxybutane-1,2,3-tricarboxylate <=> (Z)-But-2-ene-1,2,3-tricarboxylate + H2O (R04425, EC 4.2.1.99). Catalysed by aconitate hydratase A / 2-methylisocitrate dehydratase: citB.
Step 5: (2S,3R)-3-Hydroxybutane-1,2,3-tricarboxylate <=> Succinate. (2S,3R)-3-Hydroxybutane-1,2,3-tricarboxylate <=> Pyruvate + Succinate (R00409, EC 4.1.3.30). Catalysed by isocitrate/methylisocitrate lyase: aceA.
Step 6: Succinate <=> Fumarate. Reaction R02164 (frdA, frdB, sdhC), as in step 8 of reaction sequence 3.
Step 7: Fumarate <=> (S)-Malate. Reaction R01082 (ttdB, fumC), as in step 9 of reaction sequence 3.
Step 8: (S)-Malate <=> Oxaloacetate. Reaction R00342 (mdh), as in step 10 of reaction sequence 3. Alternatively: Reaction R00361 (mqo1), as in step 10 of reaction sequence 3.

Reaction sequence 66
Step 1: Chorismate <=> Anthranilate. Chorismate + Ammonia <=> Anthranilate + Pyruvate + H2O (R00985, EC 4.1.3.27). Catalysed by anthranilate synthase component I: pabB_2 (GARCT_02181). Alternatively: Chorismate + L-Glutamine <=> Anthranilate + Pyruvate + L-Glutamate (R00986, EC 4.1.3.27). Catalysed by anthranilate synthase component I: pabB_2.
Step 2: Anthranilate <=> N-(5-Phospho-D-ribosyl)anthranilate. N-(5-Phospho-D-ribosyl)anthranilate + Diphosphate <=> Anthranilate + 5-Phospho-alpha-D-ribose 1-diphosphate (R01073, EC 2.4.2.18). Catalysed by anthranilate phosphoribosyltransferase: trpD (GARCT_02180).
Step 3: N-(5-Phospho-D-ribosyl)anthranilate <=> 1-(2-Carboxyphenylamino)-1-deoxy-D-ribulose 5-phosphate (R03509, EC 5.3.1.24). Catalysed by phosphoribosylanthranilate isomerase: trpF (GARCT_02178).
Step 4: 1-(2-Carboxyphenylamino)-1-deoxy-D-ribulose 5-phosphate <=> Indoleglycerol phosphate. 1-(2-Carboxyphenylamino)-1-deoxy-D-ribulose 5-phosphate <=> Indoleglycerol phosphate + CO2 + H2O (R03508, EC 4.1.1.48). Catalysed by indole-3-glycerol phosphate synthase: trpC (GARCT_02179).
Step 5: Indoleglycerol phosphate <=> L-Tryptophan. L-Serine + Indoleglycerol phosphate <=> L-Tryptophan + D-Glyceraldehyde 3-phosphate + H2O (R02722, EC 4.2.1.20). Catalysed by tryptophan synthase alpha chain: trpA (GARCT_02176); tryptophan synthase beta chain: trpB_1 (GARCT_02010), trpB_2 (GARCT_02177).

Reaction sequence 67
Step 1: L-Glutamine <=> Carbamoyl phosphate. 2 ATP + L-Glutamine + HCO3- + H2O <=> 2 ADP + Orthophosphate + L-Glutamate + Carbamoyl phosphate (R00575, EC 6.3.5.5). Catalysed by carbamoyl-phosphate synthase large subunit: carB_1 (GARCT_00768), carB_2 (GARCT_01164), GARCT_03171; carbamoyl-phosphate synthase small subunit: carA_1 (GARCT_00767), carA_2 (GARCT_01163).
Step 2: Carbamoyl phosphate <=> N-Carbamoyl-L-aspartate. Carbamoyl phosphate + L-Aspartate <=> Orthophosphate + N-Carbamoyl-L-aspartate (R01397, EC 2.1.3.2). Catalysed by aspartate carbamoyltransferase catalytic subunit: pyrB (GARCT_01161).
Step 3: N-Carbamoyl-L-aspartate <=> (S)-Dihydroorotate. (S)-Dihydroorotate + H2O <=> N-Carbamoyl-L-aspartate (R01993, EC 3.5.2.3). Catalysed by dihydroorotase: pyrC (GARCT_01162).
Step 4: (S)-Dihydroorotate <=> Orotate. (S)-Dihydroorotate + NAD+ <=> Orotate + H+ + NADH (R01869, EC 1.3.1.14). Catalysed by dihydroorotate dehydrogenase electron transfer subunit: pyrK (GARCT_01165); dihydroorotate dehydrogenase (NAD+) catalytic subunit: pyrD (GARCT_01166).
Step 5: Orotate + 5-Phospho-alpha-D-ribose 1-diphosphate <=> Orotidine 5'-phosphate. Orotidine 5'-phosphate + Diphosphate <=> Orotate + 5-Phospho-alpha-D-ribose 1-diphosphate (R01870, EC 2.4.2.10). Catalysed by orotate phosphoribosyltransferase: pyrE (GARCT_01168).
Step 6: Orotidine 5'-phosphate <=> UMP. Orotidine 5'-phosphate <=> UMP + CO2 (R00965, EC 4.1.1.23). Catalysed by orotidine-5'-phosphate decarboxylase: pyrF (GARCT_01167).

Reaction sequence 68 (genes listed for only part of it)
Step 1: Xanthine <=> Urate. Xanthine + NAD+ + H2O <=> Urate + NADH + H+ (R02103, EC 1.17.1.4). Catalysed by xanthine dehydrogenase molybdenum-binding subunit: pucD (GARCT_02058); xanthine dehydrogenase FAD-binding subunit: pucC (GARCT_02059); xanthine dehydrogenase iron-sulfur-binding subunit: pucE (GARCT_02057).
Step 2: Urate <=> 5-Hydroxyisourate. Urate + Oxygen + H2O <=> 5-Hydroxyisourate + Hydrogen peroxide (R02106, EC 1.7.3.3). Catalysed by urate oxidase / 2-oxo-4-hydroxy-4-carboxy-5-ureidoimidazoline decarboxylase: uao (GARCT_02054).
Step 3: 5-Hydroxyisourate <=> 5-Hydroxy-2-oxo-4-ureido-2,5-dihydro-1H-imidazole-5-carboxylate. 5-Hydroxyisourate + H2O <=> 5-Hydroxy-2-oxo-4-ureido-2,5-dihydro-1H-imidazole-5-carboxylate (R06601, EC 3.5.2.17). Catalysed by 5-hydroxyisourate hydrolase: pucM (GARCT_02055).
Step 4: 5-Hydroxy-2-oxo-4-ureido-2,5-dihydro-1H-imidazole-5-carboxylate <=> (S)-Allantoin. 5-Hydroxy-2-oxo-4-ureido-2,5-dihydro-1H-imidazole-5-carboxylate <=> (S)-Allantoin + CO2 (R06604, EC 4.1.1.97). Catalysed by urate oxidase / 2-oxo-4-hydroxy-4-carboxy-5-ureidoimidazoline decarboxylase: uao.
Step 5: (S)-Allantoin <=> Allantoate. (S)-Allantoin + H2O <=> Allantoate (R02425, EC 3.5.2.5). Catalysed by allantoinase: allB (GARCT_02049).
Step 6: Allantoate <=> Urea. Reaction R02422. No gene is listed for this step.

Reaction sequence 69 (genes listed for only part of it)
Step 1: UDP <=> dUDP. Reaction R02018 (nrdE, nrdZ, nrdB), as in step 7 of reaction sequence 17.
Step 2: dUDP <=> dUTP. Reaction R02331 (ndk), as in step 8 of reaction sequence 17.
Step 3: dUTP <=> dUMP. Reaction R02100. No gene is listed for this step.
Step 4: dUMP <=> dTMP. dUMP + 5,10-Methylenetetrahydrofolate <=> Dihydrofolate + dTMP (R02101, EC 2.1.1.45). Catalysed by thymidylate synthase: thyA_1 (GARCT_01796), thyA_2 (GARCT_02561).
Step 5: dTMP <=> dTDP. ATP + dTMP <=> ADP + dTDP (R02094, EC 2.7.4.9). Catalysed by dTMP kinase: tmk (GARCT_00033).
Step 6: dTDP <=> dTTP. ATP + dTDP <=> ADP + dTTP (R02093, EC 2.7.4.6). Catalysed by nucleoside-diphosphate kinase: ndk.

Reaction sequence 70 (genes listed for only part of it)
Step 1: AMP <=> IMP. Reaction R00181. No gene is listed for this step.
Step 2: IMP <=> Inosine. Reaction R01126. No gene is listed for this step.
Step 3: From the substrate of step 1: AMP <=> Adenosine. Reaction R00183. No gene is listed for this step.
Step 4: Adenosine <=> Inosine. Adenosine + H2O <=> Inosine + Ammonia (R01560, EC 3.5.4.4). Catalysed by purine-nucleoside/S-methyl-5'-thioadenosine phosphorylase / adenosine deaminase: GARCT_01150.
Step 5: Inosine <=> Hypoxanthine. Inosine + Orthophosphate <=> Hypoxanthine + alpha-D-Ribose 1-phosphate (R01863, EC 2.4.2.1). Catalysed by purine-nucleoside phosphorylase: punA (GARCT_02289); purine-nucleoside phosphorylase: deoD (GARCT_01587); purine-nucleoside/S-methyl-5'-thioadenosine phosphorylase / adenosine deaminase: GARCT_01150.
Step 6: Hypoxanthine <=> Xanthine. Hypoxanthine + NAD+ + H2O <=> Xanthine + NADH + H+ (R01768, EC 1.17.1.4). Catalysed by xanthine dehydrogenase molybdenum-binding subunit: pucD; xanthine dehydrogenase FAD-binding subunit: pucC; xanthine dehydrogenase iron-sulfur-binding subunit: pucE.
Step 7: Xanthine <=> Urate. Reaction R02103 (pucD, pucC, pucE), as in step 1 of reaction sequence 68.

Reaction sequence 71
Step 1: Chorismate <=> Prephenate (R01715, EC 5.4.99.5). Catalysed by chorismate mutase: aroH (GARCT_02182); chorismate mutase: GARCT_02655; 3-deoxy-7-phosphoheptulonate synthase / chorismate mutase: aroF_2.
Step 2: Prephenate <=> Phenylpyruvate. Prephenate <=> Phenylpyruvate + H2O + CO2 (R01373, EC 4.2.1.51). Catalysed by prephenate dehydratase: pheA (GARCT_02654).
Step 3: Phenylpyruvate <=> L-Phenylalanine. L-Phenylalanine + 2-Oxoglutarate <=> Phenylpyruvate + L-Glutamate (R00694, EC 2.6.1.1, 2.6.1.9). Catalysed by aspartate aminotransferase: GARCT_02149; histidinol-phosphate aminotransferase: hisC.

Reaction sequence 72
Step 1: Chorismate <=> Prephenate. Reaction R01715 (aroH, GARCT_02655, aroF_2), as in step 1 of reaction sequence 71.
Step 2: Prephenate <=> 3-(4-Hydroxyphenyl)pyruvate. Prephenate + NAD+ <=> 3-(4-Hydroxyphenyl)pyruvate + CO2 + NADH + H+ (R01728, EC 1.3.1.12). Catalysed by prephenate dehydrogenase: GARCT_02174.
Step 3: 3-(4-Hydroxyphenyl)pyruvate <=> L-Tyrosine. L-Tyrosine + 2-Oxoglutarate <=> 3-(4-Hydroxyphenyl)pyruvate + L-Glutamate (R00734, EC 2.6.1.1, 2.6.1.9). Catalysed by aspartate aminotransferase: GARCT_02149; histidinol-phosphate aminotransferase: hisC.

Reaction sequence 73
Step 1: Dimethylallyl diphosphate + Isopentenyl diphosphate <=> Geranyl diphosphate. Dimethylallyl diphosphate + Isopentenyl diphosphate <=> Diphosphate + Geranyl diphosphate (R01658, EC 2.5.1.1). Catalysed by geranylgeranyl diphosphate synthase, type II: GARCT_02372.

Name of this pathway: Metabolic pathways - Geobacillus sp. 12AMOR1
KEGG pathway gea01100
